One subsystem of KBase model GCF_000313635.1, a genome-scale metabolic model of Mesomycoplasma hyorhinis SK76: 3 reactions.
The model file names no subsystems; reactions are grouped by the subsystem or pathway that their identifiers have in BiGG, VMH, KEGG or MetaCyc, so a group may be only a fragment of its pathway.

- H2O + Bactoprenyl diphosphate -> Phosphate + 2 H+ + Undecaprenylphosphate in the cytosol. Undecaprenyl-diphosphate phosphohydrolase (EC 3.6.1.27), no gene assigned.
- Undecaprenylphosphate + UDP-N-acetylmuramoyl-L-alanyl-D-glutamyl-6-carboxy-L-lysyl-D-alanyl- D-alanine -> UMP + Undecaprenyl-diphospho-N-acetylmuramoyl-L-alanyl-D-glutamyl-meso-2-6-diaminopimeloyl-D-alanyl-D-alanine in the cytosol. UDP-N-acetylmuramoyl-L-alanyl-gamma-D-glutamyl-meso-2,6-diaminopimeloyl-D-alanyl-D-alanine:undecaprenyl-phosphate phospho-N-acetylmuramoyl-pentapeptide-transferase (EC 2.7.8.13), no gene assigned.
- UDP-N-acetylglucosamine + Undecaprenyl-diphospho-N-acetylmuramoyl-L-alanyl-D-glutamyl-meso-2-6-diaminopimeloyl-D-alanyl-D-alanine -> UDP + Undecaprenyl-diphospho-N-acetylmuramoyl--N-acetylglucosamine-L-ala-D-glu-meso-2-6-diaminopimeloyl-D-ala-D-ala in the cytosol. UDP-N-acetyl-D-glucosamine:undecaprenyl-diphospho-N-acetylmuramoyl-L-alanyl-gamma-D-glutamyl-meso-2,6-diaminopimeloyl-D-alanyl-D-alanine 4-beta-N-acetylglucosaminlytransferase (EC 2.4.1.227), no gene assigned.

Subsystem: Peptidoglycan biosynthesis